Pathway: Metabolic pathways - Vreelandella sp. SM1641 (part 7 of 9)
KEGG pathway vrs01100
Organism: Vreelandella sp. SM1641 (Prokaryotes > Bacteria > other Gammaproteobacteria > Vreelandella)
Projected from a reference pathway through KEGG orthologs, so not all of it need apply to this organism.

Further reactions
D-Alanine <=> D-Alanyl-D-alanine. ATP + 2 D-Alanine <=> ADP + Orthophosphate + D-Alanyl-D-alanine (R01150, EC 6.3.2.4). Catalysed by D-alanine-D-alanine ligase: V8F66_08460.
Pyruvate <=> Mercaptopyruvate. Mercaptopyruvate + Thioredoxin <=> Hydrogen sulfide + Pyruvate + Thioredoxin disulfide (R03105, EC 2.8.1.2). Catalysed by thiosulfate/3-mercaptopyruvate sulfurtransferase: V8F66_08035, V8F66_15925.
L-Cysteine <=> D-Cysteine (R00903, EC 5.1.1.10). Catalysed by amino-acid racemase: V8F66_05585.
Pyruvate <=> Acetate. Pyruvate + Ubiquinone + H2O <=> Acetate + Ubiquinol + CO2 (R03145, EC 1.2.5.1). Catalysed by pyruvate dehydrogenase (quinone): V8F66_17180.
3-Sulfinylpyruvate <=> 3-Sulfino-L-alanine. 3-Sulfino-L-alanine + 2-Oxoglutarate <=> 3-Sulfinylpyruvate + L-Glutamate (R02619, EC 2.6.1.1). Catalysed by aspartate aminotransferase: V8F66_11915.
L-Cysteine + [Enzyme]-cysteine <=> [Enzyme]-S-sulfanylcysteine. [Enzyme]-cysteine + L-Cysteine <=> [Enzyme]-S-sulfanylcysteine + L-Alanine (R07460, EC 2.8.1.7). Catalysed by cysteine desulfurase: V8F66_03085.
Taurine <=> Sulfoacetaldehyde. Taurine + 2-Oxoglutarate <=> Sulfoacetaldehyde + L-Glutamate (R01684, EC 2.6.1.55). Catalysed by taurine---2-oxoglutarate transaminase: V8F66_18895.
Sulfoacetaldehyde <=> 2-Hydroxyethanesulfonate. Sulfoacetaldehyde + NADPH + H+ <=> 2-Hydroxyethanesulfonate + NADP+ (R02600, EC 1.1.1.313). Catalysed by sulfoacetaldehyde reductase: V8F66_18900.
Mercaptopyruvate <=> L-Cysteine. L-Cysteine + 2-Oxoglutarate <=> Mercaptopyruvate + Glutamate (R00896, EC 2.6.1.1). Catalysed by aspartate aminotransferase: V8F66_11915.
Phosphoenolpyruvate <=> Pyruvate. Nucleoside triphosphate + Pyruvate <=> NDP + Phosphoenolpyruvate (R02320, EC 2.7.1.40). Catalysed by pyruvate kinase: pyk.
Oxaloacetate <=> L-Aspartate. L-Aspartate + H2O + Oxygen <=> Oxaloacetate + Ammonia + Hydrogen peroxide (R00357, EC 1.4.3.16). Catalysed by L-aspartate oxidase: nadB.
Oxaloacetate <=> Pyruvate. Oxaloacetate + 2 Sodium cation <=> Pyruvate + CO2 + 2 Sodium cation (R12212, EC 7.2.4.2). Catalysed by oxaloacetate decarboxylase (Na+ extruding) subunit alpha: oadA (V8F66_03675); oxaloacetate decarboxylase (Na+ extruding) subunit gamma: V8F66_03670; carboxybiotin decarboxylase: V8F66_03680.
L-Threonine O-3-phosphate <=> D-1-Aminopropan-2-ol O-phosphate. L-Threonine O-3-phosphate <=> D-1-Aminopropan-2-ol O-phosphate + CO2 (R06530, EC 4.1.1.81). Catalysed by threonine-phosphate decarboxylase: cobD (V8F66_12595).
Glyoxylate <=> Glycolate. Glycolate + NAD+ <=> Glyoxylate + NADH + H+ (R00717, EC 1.1.1.29). Catalysed by glycerate dehydrogenase: V8F66_10640.
2-Oxoglutarate <=> Succinyl-CoA. 2-Oxoglutarate + CoA + NAD+ <=> Succinyl-CoA + CO2 + NADH + H+ (R08549, EC 1.2.1.105). Catalysed by 2-oxoglutarate dehydrogenase E1 component: V8F66_05870; dihydrolipoyl dehydrogenase: lpdA, V8F66_10995; 2-oxoglutarate dehydrogenase E2 component (dihydrolipoamide succinyltransferase): odhB.
D-Glutamate <=> D-Glutamine. D-Glutamine + H2O <=> D-Glutamate + Ammonia (R01579, EC 3.5.1.2). Catalysed by glutaminase: V8F66_12435.
L-Glutamine <=> D-Glutamine (R00579, EC 5.1.1.10). Catalysed by amino-acid racemase: V8F66_05585.
Long-chain acyl-[acyl-carrier protein] <=> 5'-Methylthioadenosine. Acyl-[acyl-carrier protein] + S-Adenosyl-L-methionine <=> Acyl-carrier protein + 5'-Methylthioadenosine + N-Acyl-L-homoserine lactone (R08940, EC 2.3.1.184). Catalysed by acyl homoserine lactone synthase: V8F66_14000.
Succinate semialdehyde <=> 2,4-Dihydroxyhept-2-enedioate. Succinate semialdehyde + Pyruvate <=> 2,4-Dihydroxyhept-2-enedioate (R01647, EC 4.1.2.52). Catalysed by 4-hydroxy-2-oxoheptanedioate aldolase: hpaI (V8F66_17905).
4-Hydroxybutanoic acid <=> Succinate semialdehyde. 4-Hydroxybutanoic acid + NAD+ <=> Succinate semialdehyde + NADH + H+ (R01644, EC 1.1.1.61). Catalysed by 4-hydroxybutyrate dehydrogenase: V8F66_10415.
2-Methylprop-2-enoyl-CoA <=> (S)-3-Hydroxyisobutyryl-CoA. 2-Methylprop-2-enoyl-CoA + H2O <=> (S)-3-Hydroxyisobutyryl-CoA (R04224, EC 4.2.1.17). Catalysed by 3-hydroxyacyl-CoA dehydrogenase / enoyl-CoA hydratase / 3-hydroxybutyryl-CoA epimerase / enoyl-CoA isomerase: fadB.
(S)-3-Hydroxyisobutyrate <=> (S)-Methylmalonate semialdehyde. (S)-3-Hydroxyisobutyrate + NAD+ <=> (S)-Methylmalonate semialdehyde + NADH + H+ (R05066, EC 1.1.1.31). Catalysed by 3-hydroxyisobutyrate dehydrogenase: mmsB (V8F66_08980), V8F66_21490.
(S)-Methylmalonate semialdehyde <=> Propanoyl-CoA. (S)-Methylmalonate semialdehyde + CoA + NAD+ <=> Propanoyl-CoA + CO2 + NADH + H+ (R00935, EC 1.2.1.27). Catalysed by malonate-semialdehyde dehydrogenase (acetylating) / methylmalonate-semialdehyde dehydrogenase: V8F66_14625, V8F66_14965, V8F66_18535.
(S)-Methylmalonate semialdehyde <=> Methylmalonate. (S)-Methylmalonate semialdehyde + NAD+ + H2O <=> Methylmalonate + NADH + H+ (R03869, EC 1.2.1.3). Catalysed by aldehyde dehydrogenase (NAD+): V8F66_14260, V8F66_18910, V8F66_21485.
(S)-Methylmalonate semialdehyde <=> L-3-Aminoisobutanoate. L-Alanine + (S)-Methylmalonate semialdehyde <=> Pyruvate + L-3-Aminoisobutanoate (R04187, EC 2.6.1.18). Catalysed by beta-alanine--pyruvate transaminase: V8F66_18540.
(S)-Methylmalonate semialdehyde <=> L-3-Aminoisobutanoate. L-3-Aminoisobutanoate + 2-Oxoglutarate <=> (S)-Methylmalonate semialdehyde + L-Glutamate (R04188, EC 2.6.1.22). Catalysed by 4-aminobutyrate aminotransferase / (S)-3-amino-2-methylpropionate transaminase / 5-aminovalerate transaminase: gabT.
2-Methylpropanoyl-CoA <=> [Dihydrolipoyllysine-residue (2-methylpropanoyl)transferase] S-(2-methylpropanoyl)dihydrolipoyllysine. 2-Methylpropanoyl-CoA + Enzyme N6-(dihydrolipoyl)lysine <=> CoA + [Dihydrolipoyllysine-residue (2-methylpropanoyl)transferase] S-(2-methylpropanoyl)dihydrolipoyllysine (R02662, EC 2.3.1.168). Catalysed by 2-oxoisovalerate dehydrogenase E2 component (dihydrolipoyl transacylase): V8F66_11320.
(9Z,12Z,15Z)-Octadecatrienoic acid <=> Phosphatidylcholine. Phosphatidylcholine + H2O <=> 1-Acyl-sn-glycero-3-phosphocholine + (9Z,12Z,15Z)-Octadecatrienoic acid (R07859, EC 3.1.1.4). Catalysed by phospholipase A1/A2: V8F66_13380.
(9Z,12Z,15Z)-Octadecatrienoic acid <=> Phosphatidylcholine. Phosphatidylcholine + H2O <=> 2-Acyl-sn-glycero-3-phosphocholine + (9Z,12Z,15Z)-Octadecatrienoic acid (R07860, EC 3.1.1.32). Catalysed by phospholipase A1/A2: V8F66_13380.
D-Phenylalanine <=> Phenylpyruvate. D-Phenylalanine + H2O + Quinone <=> Phenylpyruvate + Ammonia + Hydroquinone (R01374, EC 1.4.5.1). Catalysed by D-amino-acid dehydrogenase: V8F66_18865.
2-Phenylacetamide <=> Phenylacetic acid. 2-Phenylacetamide + H2O <=> Phenylacetic acid + Ammonia (R02540, EC 3.5.1.4). Catalysed by amidase: V8F66_20200, V8F66_20960.
Benzene-1,2,4-triol <=> 2-Maleylacetate. Benzene-1,2,4-triol + Oxygen <=> 2-Maleylacetate (R03891, EC 1.13.11.37). Catalysed by hydroxyquinol 1,2-dioxygenase: V8F66_07105.
Benzene-1,2,4-triol <=> 3-Hydroxy-cis,cis-muconate. Benzene-1,2,4-triol + Oxygen <=> 3-Hydroxy-cis,cis-muconate (R04061, EC 1.13.11.37). Catalysed by hydroxyquinol 1,2-dioxygenase: V8F66_07105.
L-Phenylalanine <=> 2-Phenylacetamide. L-Phenylalanine + Oxygen <=> 2-Phenylacetamide + CO2 (R00698, EC 1.11.1.21). Catalysed by catalase-peroxidase: katG (V8F66_19250).
4-Hydroxyphenylacetate <=> 3,4-Dihydroxyphenylacetate. 4-Hydroxyphenylacetate + Oxygen + NADH + H+ <=> 3,4-Dihydroxyphenylacetate + NAD+ + H2O (R02698, EC 1.14.14.9). Catalysed by 4-hydroxyphenylacetate 3-hydroxylase, reductase component: V8F66_20905.
4-Hydroxy-3-methoxy-benzaldehyde <=> Vanillate. 4-Hydroxy-3-methoxy-benzaldehyde + NAD+ + H2O <=> Vanillate + NADH + H+ (R05699, EC 1.2.1.67). Catalysed by vanillin dehydrogenase: V8F66_21245.
Ferulate <=> Feruloyl-CoA. Ferulate + CoA + ATP <=> Feruloyl-CoA + Products of ATP breakdown (R05744, EC 6.2.1.34). Catalysed by trans-feruloyl-CoA synthase: V8F66_21020.
4-Coumaryl alcohol <=> p-Hydroxyphenyl lignin (R04007, EC 1.11.1.21). Catalysed by catalase-peroxidase: katG.
Coniferyl alcohol <=> Guaiacyl lignin (R02596, EC 1.11.1.21). Catalysed by catalase-peroxidase: katG.
Sinapyl alcohol <=> Syringyl lignin (R03919, EC 1.11.1.21). Catalysed by catalase-peroxidase: katG.
Itaconate <=> Itaconyl-CoA. ATP + Itaconate + CoA <=> ADP + Orthophosphate + Itaconyl-CoA (R02404, EC 6.2.1.5). Catalysed by succinyl-CoA synthetase alpha subunit: sucD; succinyl-CoA synthetase beta subunit: sucC.
Glycerone phosphate <=> Methylglyoxal. Glycerone phosphate <=> Methylglyoxal + Orthophosphate (R01016, EC 4.2.3.3). Catalysed by methylglyoxal synthase: V8F66_12760.
D-Fructose 6-phosphate <=> D-Fructose 1,6-bisphosphate. Diphosphate + D-Fructose 6-phosphate <=> Orthophosphate + D-Fructose 1,6-bisphosphate (R00764, EC 2.7.1.90). Catalysed by ATP-dependent phosphofructokinase / diphosphate-dependent phosphofructokinase: V8F66_09900.
GTP <=> GMP. GTP + H2O <=> GMP + Diphosphate (R00426, EC 3.6.1.9). Catalysed by nucleoside triphosphate diphosphatase: mazG.
GTP <=> Guanosine 3'-diphosphate 5'-triphosphate. ATP + GTP <=> AMP + Guanosine 3'-diphosphate 5'-triphosphate (R00429, EC 2.7.6.5). Catalysed by GTP pyrophosphokinase: relA (V8F66_08850); GTP diphosphokinase / guanosine-3',5'-bis(diphosphate) 3'-diphosphatase: V8F66_21535.
Guanosine 3'-diphosphate 5'-triphosphate <=> Guanosine 3',5'-bis(diphosphate). Guanosine 3'-diphosphate 5'-triphosphate + H2O <=> Guanosine 3',5'-bis(diphosphate) + Orthophosphate (R03409, EC 3.6.1.11, 3.6.1.40). Catalysed by exopolyphosphatase / guanosine-5'-triphosphate,3'-diphosphate pyrophosphatase: ppx (V8F66_02545).
Guanosine 3',5'-bis(diphosphate) <=> GDP. Guanosine 3',5'-bis(diphosphate) + H2O <=> GDP + Diphosphate (R00336, EC 3.1.7.2). Catalysed by GTP diphosphokinase / guanosine-3',5'-bis(diphosphate) 3'-diphosphatase: V8F66_21535.
GDP <=> GTP. GTP + Pyruvate <=> GDP + Phosphoenolpyruvate (R00430, EC 2.7.1.40). Catalysed by pyruvate kinase: pyk.
Guanine <=> GMP. GMP + Diphosphate <=> Guanine + 5-Phospho-alpha-D-ribose 1-diphosphate (R01229, EC 2.4.2.22, 2.4.2.8). Catalysed by hypoxanthine phosphoribosyltransferase: V8F66_11730; xanthine phosphoribosyltransferase: gpt (V8F66_11800).
Xanthine <=> Xanthosine 5'-phosphate. Xanthosine 5'-phosphate + Diphosphate <=> Xanthine + 5-Phospho-alpha-D-ribose 1-diphosphate (R02142, EC 2.4.2.22, 2.4.2.8). Catalysed by hypoxanthine phosphoribosyltransferase: V8F66_11730; xanthine phosphoribosyltransferase: gpt.
Xanthosine 5'-phosphate <=> Xanthosine. Xanthosine 5'-phosphate + H2O <=> Xanthosine + Orthophosphate (R02719, EC 3.1.3.5). Catalysed by 5'/3'-nucleotidase: surE.
Xanthosine <=> Xanthine. Xanthosine + Orthophosphate <=> Xanthine + alpha-D-Ribose 1-phosphate (R02297, EC 2.4.2.1). Catalysed by purine-nucleoside phosphorylase: deoD.
dGTP <=> dGMP. dGTP + H2O <=> dGMP + Diphosphate (R01855, EC 3.6.1.-). Catalysed by XTP/dITP diphosphohydrolase: rdgB (V8F66_21940).
dGTP <=> Deoxyguanosine. dGTP + H2O <=> Deoxyguanosine + Triphosphate (R01856, EC 3.1.5.1). Catalysed by dGTPase: V8F66_01755.
Deoxyguanosine <=> dGMP. dGMP + H2O <=> Deoxyguanosine + Orthophosphate (R01968, EC 3.1.3.5). Catalysed by 5'/3'-nucleotidase: surE.
Deoxyguanosine <=> Guanine. Deoxyguanosine + Orthophosphate <=> Guanine + 2-Deoxy-D-ribose 1-phosphate (R01969, EC 2.4.2.1). Catalysed by purine-nucleoside phosphorylase: deoD.
Dihydrofolate <=> Folate. Dihydrofolate + NAD+ <=> Folate + NADH + H+ (R02235, EC 1.5.1.3). Catalysed by dihydrofolate reductase: V8F66_06770.
Folate <=> Tetrahydrofolate. Tetrahydrofolate + 2 NAD+ <=> Folate + 2 NADH + 2 H+ (R00937, EC 1.5.1.3). Catalysed by dihydrofolate reductase: V8F66_06770.
Tetrahydrofolate <=> 10-Formyltetrahydrofolate. 10-Formyltetrahydrofolate + H2O <=> Formate + Tetrahydrofolate (R00944, EC 3.5.1.10). Catalysed by formyltetrahydrofolate deformylase: purU (V8F66_11760), purU (V8F66_19380).
Folinic acid <=> 5,10-Methenyltetrahydrofolate. ATP + Folinic acid + H+ <=> ADP + Orthophosphate + 5,10-Methenyltetrahydrofolate (R02301, EC 6.3.3.2). Catalysed by 5-formyltetrahydrofolate cyclo-ligase: V8F66_00120.
Tetrahydrofolate <=> 10-Formyltetrahydrofolate. L-Methionyl-tRNA + 10-Formyltetrahydrofolate <=> Tetrahydrofolate + N-Formylmethionyl-tRNA (R03940, EC 2.1.2.9). Catalysed by methionyl-tRNA formyltransferase: fmt (V8F66_02985).
Tetrahydrofolate <=> 5,10-Methenyltetrahydrofolate. 5'-Phosphoribosylglycinamide + 5,10-Methenyltetrahydrofolate + H2O <=> 5'-Phosphoribosyl-N-formylglycinamide + Tetrahydrofolate (R04326, EC 2.1.2.2). Catalysed by phosphoribosylglycinamide formyltransferase 1: purN.
Folate <=> Tetrahydrofolate. Tetrahydrofolate + 2 NADP+ <=> Folate + 2 NADPH + 2 H+ (R00940, EC 1.5.1.3). Catalysed by dihydrofolate reductase: V8F66_06770.
Dihydrofolate <=> Folate. Dihydrofolate + NADP+ <=> Folate + NADPH + H+ (R02236, EC 1.5.1.3). Catalysed by dihydrofolate reductase: V8F66_06770.
Thiosulfate <=> Sulfite. Thiosulfate + Cyanide ion <=> Sulfite + Thiocyanate (R01931, EC 2.8.1.1). Catalysed by thiosulfate/3-mercaptopyruvate sulfurtransferase: V8F66_08035, V8F66_15925.
P1,P4-Bis(5'-adenosyl)tetraphosphate <=> ADP. P1,P4-Bis(5'-adenosyl)tetraphosphate + H2O <=> 2 ADP (R00125, EC 3.6.1.41). Catalysed by bis(5'-nucleosyl)-tetraphosphatase (symmetrical): V8F66_15705.
AMP <=> Adenine. AMP + H2O <=> Adenine + D-Ribose 5-phosphate (R00182, EC 3.2.2.4). Catalysed by pyrimidine/purine-5'-nucleotide nucleosidase: ppnN (V8F66_10440).
Adenosine <=> Adenine. Adenosine + Orthophosphate <=> Adenine + alpha-D-Ribose 1-phosphate (R01561, EC 2.4.2.1). Catalysed by purine-nucleoside phosphorylase: deoD; purine-nucleoside/S-methyl-5'-thioadenosine phosphorylase / adenosine deaminase: pgeF.
AMP <=> Adenine. AMP + Diphosphate <=> Adenine + 5-Phospho-alpha-D-ribose 1-diphosphate (R00190, EC 2.4.2.7). Catalysed by adenine phosphoribosyltransferase: V8F66_11805.
ATP <=> AMP. ATP + H2O <=> AMP + Diphosphate (R00087, EC 3.6.1.9). Catalysed by nucleoside triphosphate diphosphatase: mazG.
3',5'-Cyclic AMP <=> AMP. 3',5'-Cyclic AMP + H2O <=> AMP (R00191, EC 3.1.4.53). Catalysed by 3',5'-cyclic-AMP phosphodiesterase: V8F66_07785.
dATP <=> dADP. dATP + Pyruvate <=> dADP + Phosphoenolpyruvate (R01138, EC 2.7.1.40). Catalysed by pyruvate kinase: pyk.
dADP <=> dAMP. ATP + dAMP <=> ADP + dADP (R01547, EC 2.7.4.3). Catalysed by adenylate kinase: adk.
dAMP <=> Deoxyadenosine. dAMP + H2O <=> Deoxyadenosine + Orthophosphate (R02088, EC 3.1.3.5). Catalysed by 5'/3'-nucleotidase: surE.
Deoxyadenosine <=> Adenine. Deoxyadenosine + Orthophosphate <=> Adenine + 2-Deoxy-D-ribose 1-phosphate (R02557, EC 2.4.2.1). Catalysed by purine-nucleoside phosphorylase: deoD.
L-Methionine <=> L-Methionine S-oxide. L-Methionine + Thioredoxin disulfide + H2O <=> L-Methionine S-oxide + Thioredoxin (R02025, EC 1.8.4.14). Catalysed by L-methionine (R)-S-oxide reductase: V8F66_11835.
Cob(I)yrinate a,c diamide <=> Adenosyl cobyrinate a,c diamide. Cob(I)yrinate a,c diamide + ATP <=> Adenosyl cobyrinate a,c diamide + Triphosphate (R05220, EC 2.5.1.17). Catalysed by cob(I)alamin adenosyltransferase: cobO.
1-(5'-Phosphoribosyl)-5-amino-4-imidazolecarboxamide <=> 5-Amino-4-imidazolecarboxyamide. 1-(5'-Phosphoribosyl)-5-amino-4-imidazolecarboxamide + Diphosphate <=> 5-Amino-4-imidazolecarboxyamide + 5-Phospho-alpha-D-ribose 1-diphosphate (R04378, EC 2.4.2.7). Catalysed by adenine phosphoribosyltransferase: V8F66_11805.
Hypoxanthine <=> Adenine. Adenine + H2O <=> Hypoxanthine + Ammonia (R01244, EC 3.5.4.2). Catalysed by adenine deaminase: V8F66_04005, V8F66_11590.
Hypoxanthine <=> Deoxyinosine. Deoxyinosine + Orthophosphate <=> Hypoxanthine + 2-Deoxy-D-ribose 1-phosphate (R02748, EC 2.4.2.1). Catalysed by purine-nucleoside phosphorylase: deoD.
IMP <=> Hypoxanthine. IMP + Diphosphate <=> Hypoxanthine + 5-Phospho-alpha-D-ribose 1-diphosphate (R01132, EC 2.4.2.8). Catalysed by hypoxanthine phosphoribosyltransferase: V8F66_11730.
Dimethylallyl diphosphate <=> tRNA containing 6-isopentenyladenosine. Dimethylallyl diphosphate + tRNA adenine <=> Diphosphate + tRNA containing 6-isopentenyladenosine (R01122, EC 2.5.1.75). Catalysed by tRNA dimethylallyltransferase: miaA (V8F66_08075).
3-Methyl-2-oxobutanoic acid <=> L-Valine. L-Valine + Pyruvate <=> 3-Methyl-2-oxobutanoic acid + L-Alanine (R01215, EC 2.6.1.66). Catalysed by alanine-synthesizing transaminase: V8F66_06255.
3-Methyl-2-oxobutanoic acid <=> [Dihydrolipoyllysine-residue (2-methylpropanoyl)transferase] S-(2-methylpropanoyl)dihydrolipoyllysine. 3-Methyl-2-oxobutanoic acid + Enzyme N6-(lipoyl)lysine <=> [Dihydrolipoyllysine-residue (2-methylpropanoyl)transferase] S-(2-methylpropanoyl)dihydrolipoyllysine + CO2 (R01701, EC 1.2.4.4). Catalysed by 2-oxoisovalerate dehydrogenase E1 component subunit alpha: V8F66_11330; 2-oxoisovalerate dehydrogenase E1 component subunit beta: V8F66_11325.
2-Oxobutanoate <=> 2-(alpha-Hydroxypropyl)thiamine diphosphate. 2-Oxobutanoate + Thiamin diphosphate <=> 2-(alpha-Hydroxypropyl)thiamine diphosphate + CO2 (R10996, EC 1.2.4.4). Catalysed by 2-oxoisovalerate dehydrogenase E1 component subunit alpha: V8F66_11330; 2-oxoisovalerate dehydrogenase E1 component subunit beta: V8F66_11325.
2-(alpha-Hydroxypropyl)thiamine diphosphate <=> Enzyme N6-(S-propyldihydrolipoyl)lysine. 2-(alpha-Hydroxypropyl)thiamine diphosphate + Enzyme N6-(lipoyl)lysine <=> Enzyme N6-(S-propyldihydrolipoyl)lysine + Thiamin diphosphate (R10997, EC 1.2.4.4). Catalysed by 2-oxoisovalerate dehydrogenase E1 component subunit alpha: V8F66_11330; 2-oxoisovalerate dehydrogenase E1 component subunit beta: V8F66_11325.
(S)-3-Methyl-2-oxopentanoic acid <=> [Dihydrolipoyllysine-residue (2-methylpropanoyl)transferase] S-(2-methylbutanoyl)dihydrolipoyllysine. (S)-3-Methyl-2-oxopentanoic acid + Enzyme N6-(lipoyl)lysine <=> [Dihydrolipoyllysine-residue (2-methylpropanoyl)transferase] S-(2-methylbutanoyl)dihydrolipoyllysine + CO2 (R04225, EC 1.2.4.4). Catalysed by 2-oxoisovalerate dehydrogenase E1 component subunit alpha: V8F66_11330; 2-oxoisovalerate dehydrogenase E1 component subunit beta: V8F66_11325.
(S)-2-Methylbutanoyl-CoA <=> [Dihydrolipoyllysine-residue (2-methylpropanoyl)transferase] S-(2-methylbutanoyl)dihydrolipoyllysine. (S)-2-Methylbutanoyl-CoA + Enzyme N6-(dihydrolipoyl)lysine <=> CoA + [Dihydrolipoyllysine-residue (2-methylpropanoyl)transferase] S-(2-methylbutanoyl)dihydrolipoyllysine (R03174, EC 2.3.1.168). Catalysed by 2-oxoisovalerate dehydrogenase E2 component (dihydrolipoyl transacylase): V8F66_11320.
D-Fructose <=> D-Fructose 6-phosphate. ATP + D-Fructose <=> ADP + D-Fructose 6-phosphate (R00760, EC 2.7.1.4). Catalysed by fructokinase: V8F66_12625.
D-Fructose 1-phosphate <=> Glycerone phosphate. D-Fructose 1-phosphate <=> Glycerone phosphate + D-Glyceraldehyde (R02568, EC 4.1.2.13). Catalysed by fructose-bisphosphate aldolase, class II: fba; fructose-bisphosphate aldolase, class I: V8F66_18465.
D-Fructose 1-phosphate <=> D-Fructose 1,6-bisphosphate. ATP + D-Fructose 1-phosphate <=> ADP + D-Fructose 1,6-bisphosphate (R13203, EC 2.7.1.56). Catalysed by 1-phosphofructokinase: pfkB (V8F66_12775).
D-Fructose <=> D-Fructose 1-phosphate. Protein N(pi)-phospho-L-histidine + D-Fructose <=> Protein histidine + D-Fructose 1-phosphate (R03232, EC 2.7.1.202). Catalysed by fructose PTS system EIIBC or EIIC component: V8F66_12780.
alpha-D-Glucose <=> beta-D-Glucose (R01602, EC 5.1.3.3). Catalysed by aldose 1-epimerase: V8F66_17745.
beta-D-Glucose <=> beta-D-Glucose 6-phosphate. ATP + beta-D-Glucose <=> ADP + beta-D-Glucose 6-phosphate (R01600, EC 2.7.1.2). Catalysed by glucokinase: glk.
CTP <=> CMP. CTP + H2O <=> CMP + Diphosphate (R00515, EC 3.6.1.9, 3.6.1.-). Catalysed by nucleoside triphosphate diphosphatase: mazG; nucleoside triphosphate pyrophosphatase: V8F66_08200.
CMP <=> Cytosine. CMP + H2O <=> Cytosine + D-Ribose 5-phosphate (R00510, EC 3.2.2.10). Catalysed by pyrimidine/purine-5'-nucleotide nucleosidase: ppnN.
CMP <=> Cytidine. CMP + H2O <=> Cytidine + Orthophosphate (R00511, EC 3.1.3.5). Catalysed by 5'/3'-nucleotidase: surE.
Cytidine <=> Uridine. Cytidine + H2O <=> Uridine + Ammonia (R01878, EC 3.5.4.5). Catalysed by cytidine deaminase: cdd (V8F66_05070).
Uracil <=> Cytosine. Cytosine + H2O <=> Uracil + Ammonia (R00974, EC 3.5.4.1). Catalysed by cytosine/creatinine deaminase: codA (V8F66_18410).
CDP <=> CMP. ATP + CMP <=> ADP + CDP (R00512, EC 2.7.4.25). Catalysed by CMP/dCMP kinase: cmk (V8F66_10040).
dCTP <=> dUTP. dCTP + H2O <=> dUTP + Ammonia (R02325, EC 3.5.4.13). Catalysed by dCTP deaminase: dcd (V8F66_11885).
dUDP <=> dUMP. ATP + dUMP <=> ADP + dUDP (R02098, EC 2.7.4.9). Catalysed by dTMP kinase: tmk.
Glutaconyl-1-CoA <=> Crotonoyl-CoA. Glutaconyl-1-CoA <=> Crotonoyl-CoA + CO2 (R03028, EC 1.3.8.6, 7.2.4.5). Catalysed by carboxybiotin decarboxylase: V8F66_03680.
L-Serine <=> D-Serine (R00589, EC 5.1.1.10). Catalysed by amino-acid racemase: V8F66_05585.
L-Serine <=> Dehydroalanine. L-Serine <=> Dehydroalanine + H2O (R00590, EC 4.3.1.17). Catalysed by L-serine dehydratase: V8F66_15655, V8F66_19365.
L-Serine <=> 5,10-Methylenetetrahydromethanopterin. L-Serine + 5,6,7,8-Tetrahydromethanopterin <=> 5,10-Methylenetetrahydromethanopterin + Glycine + H2O (R09099, EC 2.1.2.1). Catalysed by glycine hydroxymethyltransferase: glyA.
D-Glycerate <=> 2-Hydroxy-3-oxopropanoate. D-Glycerate + NAD+ <=> 2-Hydroxy-3-oxopropanoate + NADH + H+ (R01745, EC 1.1.1.60). Catalysed by 2-hydroxy-3-oxopropionate reductase: V8F66_10390.
D-Glycerate <=> 2-Hydroxy-3-oxopropanoate. D-Glycerate + NADP+ <=> 2-Hydroxy-3-oxopropanoate + NADPH + H+ (R01747, EC 1.1.1.60). Catalysed by 2-hydroxy-3-oxopropionate reductase: V8F66_10390.
N-Acetyl-D-glucosamine <=> N-Acetyl-alpha-D-glucosamine 1-phosphate. N-Acetyl-D-glucosamine + ATP <=> N-Acetyl-alpha-D-glucosamine 1-phosphate + ADP (R08968, EC 2.7.1.162, 2.7.1.-). Catalysed by N-acetylmuramate 1-kinase: V8F66_15745.
Chitobiose <=> N-Acetyl-D-glucosamine. Chitobiose + H2O <=> 2 N-Acetyl-D-glucosamine (R00022, EC 3.2.1.52). Catalysed by beta-N-acetylhexosaminidase: nagZ (V8F66_11735).
Uroporphyrinogen I <=> Coproporphyrinogen I. Uroporphyrinogen I <=> Coproporphyrinogen I + 4 CO2 (R04972, EC 4.1.1.37). Catalysed by uroporphyrinogen decarboxylase: hemE.
Heme <=> Heme O. Heme + H2O + trans,trans-Farnesyl diphosphate <=> Heme O + Diphosphate (R07411, EC 2.5.1.141). Catalysed by heme o synthase: cyoE (V8F66_05130), cyoE (V8F66_11470).
Heme O <=> Heme A. Heme O + H2O + 2 Acceptor <=> Heme A + 2 Reduced acceptor (R07412, EC 1.17.99.9). Catalysed by heme a synthase: V8F66_11475.
Hydroxyproline <=> L-1-Pyrroline-3-hydroxy-5-carboxylate. Hydroxyproline + NAD+ <=> L-1-Pyrroline-3-hydroxy-5-carboxylate + NADH + H+ (R03291, EC 1.5.1.2). Catalysed by pyrroline-5-carboxylate reductase: proC.
Hydroxyproline <=> L-1-Pyrroline-3-hydroxy-5-carboxylate. Hydroxyproline + NADP+ <=> L-1-Pyrroline-3-hydroxy-5-carboxylate + NADPH + H+ (R03293, EC 1.5.1.2). Catalysed by pyrroline-5-carboxylate reductase: proC.
alpha-D-Ribose 1-phosphate <=> D-Ribose 5-phosphate (R01057, EC 5.4.2.2, 5.4.2.7). Catalysed by phosphoglucomutase: pgm; phosphopentomutase: V8F66_05080; phosphomannomutase / phosphoglucomutase: V8F66_02360.
UMP <=> UTP. UTP + H2O <=> UMP + Diphosphate (R00662, EC 3.6.1.9, 3.6.1.-). Catalysed by nucleoside triphosphate diphosphatase: mazG; nucleoside triphosphate pyrophosphatase: V8F66_08200.
UMP <=> Uridine. UMP + H2O <=> Uridine + Orthophosphate (R00963, EC 3.1.3.5). Catalysed by 5'/3'-nucleotidase: surE.
UMP <=> Uracil. UMP + Diphosphate <=> Uracil + 5-Phospho-alpha-D-ribose 1-diphosphate (R00966, EC 2.4.2.9). Catalysed by uracil phosphoribosyltransferase: upp (V8F66_11790).
UMP <=> Uracil. UMP + H2O <=> Uracil + D-Ribose 5-phosphate (R12955, EC 3.2.2.10). Catalysed by pyrimidine/purine-5'-nucleotide nucleosidase: ppnN.
Riboflavin <=> FMN. FMN + H2O <=> Riboflavin + Orthophosphate (R00548, EC 3.1.3.102). Catalysed by FMN hydrolase / 5-amino-6-(5-phospho-D-ribitylamino)uracil phosphatase: V8F66_20590.
Thiamin diphosphate <=> Thiamin monophosphate. Thiamin diphosphate + H2O <=> Thiamin monophosphate + Orthophosphate (R00615, EC 3.6.1.-). Catalysed by ribosome biogenesis GTPase / thiamine phosphate phosphatase: rsgA.
Thiamin diphosphate <=> Thiamin triphosphate. Thiamin diphosphate + ADP <=> Thiamin triphosphate + AMP (R11319, EC 2.7.4.3). Catalysed by adenylate kinase: adk.
Inositol 1-phosphate <=> myo-Inositol. Inositol 1-phosphate + H2O <=> myo-Inositol + Orthophosphate (R01185, EC 3.1.3.25). Catalysed by myo-inositol-1(or 4)-monophosphatase: V8F66_03105, V8F66_04560, V8F66_10105.
Triacylated phosphatidyl-myo-inositol dimannoside <=> Triacylated phosphatidyl-myo-inositol trimannoside. GDP-D-mannose + Triacylated phosphatidyl-myo-inositol dimannoside <=> GDP + Triacylated phosphatidyl-myo-inositol trimannoside (R11994, EC 2.4.1.-). Catalysed by alpha-1,6-mannosyltransferase: V8F66_05900.
Menaquinone <=> Menaquinol. Menaquinone + H+ + NADH <=> Menaquinol + NAD+ (R02964, EC 1.6.5.2). Catalysed by NAD(P)H dehydrogenase (quinone): V8F66_14735; NAD(P)H dehydrogenase (quinone): wrbA (V8F66_10865), wrbA (V8F66_13880).
4-Hydroxybenzoate <=> 4-Hydroxybenzaldehyde. 4-Hydroxybenzaldehyde + NAD+ + H2O <=> 4-Hydroxybenzoate + NADH + H+ (R01293, EC 1.2.1.28). Catalysed by benzaldehyde dehydrogenase (NAD): V8F66_20725.
4-Hydroxybenzoate <=> 3,4-Dihydroxybenzoate. 4-Hydroxybenzoate + Oxygen + NADPH + H+ <=> 3,4-Dihydroxybenzoate + NADP+ + H2O (R01298, EC 1.14.13.2). Catalysed by p-hydroxybenzoate 3-monooxygenase: pobA (V8F66_21005), pobA (V8F66_21235).
2-Polyprenyl-6-methoxyphenol <=> 2-Polyprenyl-6-methoxy-1,4-benzoquinone. 2-Polyprenyl-6-methoxyphenol + Oxygen <=> 2-Polyprenyl-6-methoxy-1,4-benzoquinone + H2O (R08773, EC 1.14.13.-). Catalysed by 2-octaprenyl-6-methoxyphenol hydroxylase: ubiH.
2-Polyprenyl-6-methoxy-1,4-benzoquinone <=> 2-Polyprenyl-3-methyl-6-methoxy-1,4-benzoquinone. 2-Polyprenyl-6-methoxy-1,4-benzoquinone + S-Adenosyl-L-methionine <=> 2-Polyprenyl-3-methyl-6-methoxy-1,4-benzoquinone + S-Adenosyl-L-homocysteine (R08774). Catalysed by demethylmenaquinone methyltransferase / 2-methoxy-6-polyprenyl-1,4-benzoquinol methylase: ubiE.
2-Polyprenyl-3-methyl-6-methoxy-1,4-benzoquinone <=> 2-Polyprenyl-3-methyl-5-hydroxy-6-methoxy-1,4-benzoquinone. 2-Polyprenyl-3-methyl-6-methoxy-1,4-benzoquinone + Reduced acceptor + Oxygen <=> 2-Polyprenyl-3-methyl-5-hydroxy-6-methoxy-1,4-benzoquinone + Acceptor + H2O (R08775, EC 1.14.13.-). Catalysed by 3-demethoxyubiquinol 3-hydroxylase: V8F66_03445; 3-demethoxyubiquinol 3-hydroxylase: coq7.
Links Ubiquinol and Ubiquinone. 2 Ubiquinol + Oxygen + 4 H+ <=> 2 Ubiquinone + 2 H2O + 4 H+ (R11325, EC 7.1.1.7). Catalysed by cytochrome bd ubiquinol oxidase subunit I: V8F66_11610, V8F66_17110; cytochrome bd ubiquinol oxidase subunit II: cydB (V8F66_11605), cydB (V8F66_17105).
Links Ubiquinol and Ubiquinone. 2 Ubiquinol + Oxygen + 8 H+ <=> 2 Ubiquinone + 2 H2O + 8 H+ (R11335, EC 7.1.1.3). Catalysed by cytochrome o ubiquinol oxidase subunit II: cyoA (V8F66_05110); cytochrome o ubiquinol oxidase subunit I: cyoB (V8F66_05115).
meso-2,6-Diaminoheptanedioate <=> UDP-N-acetylmuramoyl-L-alanyl-gamma-D-glutamyl-meso-2,6-diaminopimelate. ATP + UDP-N-acetylmuramoyl-L-alanyl-D-glutamate + meso-2,6-Diaminoheptanedioate <=> ADP + Orthophosphate + UDP-N-acetylmuramoyl-L-alanyl-gamma-D-glutamyl-meso-2,6-diaminopimelate (R02788, EC 6.3.2.13). Catalysed by UDP-N-acetylmuramoyl-L-alanyl-D-glutamate--2,6-diaminopimelate ligase: V8F66_08425.
UDP-N-acetylmuramoyl-L-alanyl-gamma-D-glutamyl-meso-2,6-diaminopimelate <=> UDP-N-acetylmuramoyl-L-alanyl-D-glutamyl-6-carboxy-L-lysyl-D-alanyl-D-alanine. ATP + UDP-N-acetylmuramoyl-L-alanyl-gamma-D-glutamyl-meso-2,6-diaminopimelate + D-Alanyl-D-alanine <=> ADP + Orthophosphate + UDP-N-acetylmuramoyl-L-alanyl-D-glutamyl-6-carboxy-L-lysyl-D-alanyl-D-alanine (R04617, EC 6.3.2.10). Catalysed by UDP-N-acetylmuramoyl-tripeptide--D-alanyl-D-alanine ligase: murF (V8F66_08430).
UDP-N-acetylmuramoyl-L-alanyl-D-glutamyl-6-carboxy-L-lysyl-D-alanyl-D-alanine <=> Undecaprenyl-diphospho-N-acetylmuramoyl-L-alanyl-D-glutamyl-meso-2,6-diaminopimeloyl-D-alanyl-D-alanine. UDP-N-acetylmuramoyl-L-alanyl-D-glutamyl-6-carboxy-L-lysyl-D-alanyl-D-alanine + di-trans,poly-cis-Undecaprenyl phosphate <=> UMP + Undecaprenyl-diphospho-N-acetylmuramoyl-L-alanyl-D-glutamyl-meso-2,6-diaminopimeloyl-D-alanyl-D-alanine (R05630, EC 2.7.8.13). Catalysed by phospho-N-acetylmuramoyl-pentapeptide-transferase: mraY (V8F66_08435).
Undecaprenyl-diphospho-N-acetylmuramoyl-L-alanyl-D-glutamyl-meso-2,6-diaminopimeloyl-D-alanyl-D-alanine <=> Undecaprenyl-diphospho-N-acetylmuramoyl-(N-acetylglucosamine)-L-alanyl-D-glutamyl-meso-2,6-diaminopimeloyl-D-alanyl-D-alanine. Undecaprenyl-diphospho-N-acetylmuramoyl-L-alanyl-D-glutamyl-meso-2,6-diaminopimeloyl-D-alanyl-D-alanine + UDP-N-acetyl-alpha-D-glucosamine <=> Undecaprenyl-diphospho-N-acetylmuramoyl-(N-acetylglucosamine)-L-alanyl-D-glutamyl-meso-2,6-diaminopimeloyl-D-alanyl-D-alanine + UDP (R05032, EC 2.4.1.227). Catalysed by UDP-N-acetylglucosamine--N-acetylmuramyl-(pentapeptide) pyrophosphoryl-undecaprenol N-acetylglucosamine transferase: murG (V8F66_08450).
UDP-glucose <=> D-Glucose 1-phosphate. UDP-glucose + H2O <=> UMP + D-Glucose 1-phosphate (R00287, EC 3.6.1.9). Catalysed by nucleoside triphosphate diphosphatase: mazG.
UDP-glucose <=> Cellulose. UDP-glucose + Cellulose <=> UDP + Cellulose (R02889, EC 2.4.1.12). Catalysed by cellulose synthase (UDP-forming): bcsA (V8F66_13530).
D-Glucuronolactone <=> D-Glucarate. D-Glucuronolactone + NAD+ + 2 H2O <=> D-Glucarate + NADH + H+ (R02957, EC 1.2.1.3). Catalysed by aldehyde dehydrogenase (NAD+): V8F66_14260, V8F66_18910, V8F66_21485.
5-Dehydro-4-deoxy-D-glucarate <=> 2,5-Dioxopentanoate. 5-Dehydro-4-deoxy-D-glucarate <=> 2,5-Dioxopentanoate + H2O + CO2 (R02279, EC 4.2.1.41). Catalysed by 5-dehydro-4-deoxyglucarate dehydratase: kdgD (V8F66_04765).
2,5-Dioxopentanoate <=> 2-Oxoglutarate. 2,5-Dioxopentanoate + NAD+ + H2O <=> 2-Oxoglutarate + NADH + H+ (R11768, EC 1.2.1.-). Catalysed by alpha-ketoglutaric semialdehyde dehydrogenase: V8F66_00450.
